Pathway: beta-Alanine metabolism - Corynebacterium glutamicum SCgG2
KEGG pathway cgg00410
Organism: Corynebacterium glutamicum SCgG2 (Prokaryotes > Bacteria > Actinomycetota > Corynebacterium)
Derived from the reference map by orthology, which does not show that the pathway is active here.
Class: Metabolism > Metabolism of other amino acids

Reactions
3-Oxopropanoate => Acetyl-CoA. 3-Oxopropanoate + CoA + NAD+ <=> Acetyl-CoA + CO2 + NADH + H+ (R00705, EC 1.2.1.18, 1.2.1.27). Catalysed by malonate-semialdehyde dehydrogenase (acetylating) / methylmalonate-semialdehyde dehydrogenase: C629_01135.
3-Oxopropanoate => Acetyl-CoA. 3-Oxopropanoate + CoA + NADP+ <=> Acetyl-CoA + CO2 + NADPH + H+ (R00706, EC 1.2.1.18). Catalysed by malonate-semialdehyde dehydrogenase (acetylating) / methylmalonate-semialdehyde dehydrogenase: C629_01135.
beta-Alanine <=> 3-Oxopropanoate. beta-Alanine + 2-Oxoglutarate <=> 3-Oxopropanoate + L-Glutamate (R00908, EC 2.6.1.19, 2.6.1.55). Catalysed by 4-aminobutyrate aminotransferase / (S)-3-amino-2-methylpropionate transaminase / 5-aminovalerate transaminase: C629_02970; taurine---2-oxoglutarate transaminase: C629_11970.
beta-Alanine => Pantothenate. ATP + (R)-Pantoate + beta-Alanine <=> AMP + Diphosphate + Pantothenate (R02473, EC 6.3.2.1). Catalysed by pantoate--beta-alanine ligase: panC (C629_00895), C629_13200.
L-Aspartate => beta-Alanine. L-Aspartate <=> beta-Alanine + CO2 (R00489, EC 4.1.1.11). Catalysed by aspartate 1-decarboxylase: C629_00995.
3-Aminopropanal => beta-Alanine. 3-Aminopropanal + NAD+ + H2O <=> beta-Alanine + NADH + H+ (R00904, EC 1.2.1.3). Catalysed by aldehyde dehydrogenase (NAD+): C629_11910, C629_13120, C629_03350, C629_00790, C629_00820.
4-Aminobutyraldehyde => 4-Aminobutanoate. 4-Aminobutyraldehyde + NAD+ + H2O <=> 4-Aminobutanoate + NADH + H+ (R02549, EC 1.2.1.3). Catalysed by aldehyde dehydrogenase (NAD+): C629_11910, C629_13120, C629_03350, C629_00790, C629_00820.
